One subsystem of Path2Models BMID000000142199, a genome-scale metabolic model of Enterococcus faecalis D32: 1 reaction and 1 gene.
The model assigns no subsystems; reactions are grouped by the KEGG pathway of their KEGG reaction, so a group may be only a fragment of its pathway. Arrows are two-way because the pipeline did not curate directions.

1. 5,6-Dihydrouracil amidohydrolase, EC 3.5.2.2
   H2O + 5,6-dihydrouracil ⇌ H(+) + N-carbamoyl-beta-alaninate  (intracellular)
   Genes: EFD32_2149

Subsystem: beta-Alanine metabolism